Folate metabolism in Escherichia coli PA4
Subsystem of AGORA2 Escherichia coli PA4, a genome-scale metabolic model of Escherichia coli PA4, version 2.01. It holds 24 reactions and 19 genes.

reaction | equation | compartment | EC | gene rule | PMID
4-amino-4-deoxychorismate synthase | chorismate + L-glutamine => 4-amino-4-deoxychorismate + L-glutamate | cytosol | 2.6.1.85 | 1005489.3.2518_22.peg or 1005489.3.4281_21.peg | -
4-aminobenzoate synthase | 4-amino-4-deoxychorismate => 4-Aminobenzoate + H+ + Pyruvate | cytosol | 4.1.3.38 | 1005489.3.1572.peg | -
dihydropteroate synthase | 2-Amino-4-hydroxy-6-hydroxymethyl-7,8-dihydropteridine + 4-Aminobenzoate => Dihydropteroate + H2O | cytosol | 2.5.1.15 | BC47_RS06520 | -
dihydrofolate synthase | ATP + Dihydropteroate + L-glutamate => ADP + 7,8-Dihydrofolate + H+ + phosphate | cytosol | 6.3.2.12 | 1005489.3.3221_11_19.peg | -
dihydrofolate reductase | 7,8-Dihydrofolate + NADP+ <=> Folate + NADPH | cytosol | 1.5.1.3 | BC47_RS14795 or BC47_RS24770 | -
Dihydrofolate Reductase | 7,8-Dihydrofolate + H+ + NADPH <=> NADP+ + 5,6,7,8-Tetrahydrofolate | cytosol | 1.5.1.3 | 1005489.3.177_12.peg | -
TetrahydrofolateL-glutamate gamma-ligase (ADP-forming) | ATP + L-glutamate + 5,6,7,8-Tetrahydrofolate => ADP + H+ + phosphate + Tetrahydrofolyl-[Glu](2) | cytosol | 6.3.2.17 | 1005489.3.3221_11_19.peg | -
dihydropteroate synthase | 2-Amino-4-hydroxy-6-hydroxymethyl-7,8-dihydropteridine diphosphate + 4-Aminobenzoate => Dihydropteroate + Diphosphate | cytosol | 2.5.1.15 | 1005489.3.4123.peg | -
Folylpolyglutamate Synthetase (10Fthf) | 10-Formyltetrahydrofolate + ATP + 4 L-glutamate => 10-formyltetrahydrofolate-[Glu](5) + ADP + 3 H2O + H+ + phosphate | cytosol | 6.3.2.17 | BC47_RS10600 and BC47_RS10600 | -
alkaline phosphatase (Dihydroneopterin) | 7,8-dihydroneopterin 3-triphosphate(4-) + 3 H2O => Dihydroneopterin + 2 H+ + 3 phosphate | cytosol | 3.1.3.1 | BC47_RS22980 | -
dihydroneopterin aldolase | Dihydroneopterin => 2-Amino-4-hydroxy-6-hydroxymethyl-7,8-dihydropteridine + glycolaldehyde | cytosol | 4.1.2.25 | 1005489.3.4000_7.peg | -
2-amino-4-hydroxy-6-hydroxymethyldihydropteridine diphosphokinase | 2-Amino-4-hydroxy-6-hydroxymethyl-7,8-dihydropteridine + ATP => 2-Amino-4-hydroxy-6-hydroxymethyl-7,8-dihydropteridine diphosphate + AMP + H+ | cytosol | 2.7.6.3 | 1005489.3.274.peg | -
Meso-diaminopimelate D-dehydrogenase | meso-2,6-Diaminoheptanedioate + H2O + NADP+ <=> H+ + L-2-Amino-6-oxopimelate + NADPH + Ammonium | cytosol | 1.4.1.16 | 1005489.3.3741.peg | -
Dihydroneopterin triphosphate pyrophosphatase | 7,8-dihydroneopterin 3-triphosphate(4-) + H2O => Dihydroneopterin monophosphate + H+ + Diphosphate | cytosol | 3.6.1.- | - | -
Dihydroneopterin monophosphate dephosphorylase | Dihydroneopterin monophosphate + H2O => Dihydroneopterin + phosphate | cytosol | 3.6.1.- | - | -
5-Formethyltetrahydrofolate Cyclo-Ligase | 5-formyltetrahydrofolate(2-) + ATP => ADP + 5,10-Methenyltetrahydrofolate + phosphate | cytosol | 6.3.3.2 | BC47_RS07830 | -
Methenyltetrahydrofolate Cyclohydrolase | H2O + 5,10-Methenyltetrahydrofolate <=> 10-Formyltetrahydrofolate + H+ | cytosol | 3.5.4.9 | BC47_RS22215 and BC47_RS22215 | -
formyltetrahydrofolate deformylase | 10-Formyltetrahydrofolate + H2O => Formate + H+ + 5,6,7,8-Tetrahydrofolate | cytosol | 3.5.1.10 | BC47_RS17130 | -
Methylenetetrahydrofolate Dehydrogenase (NADP) | 5,10-Methylenetetrahydrofolate + NADP+ <=> 5,10-Methenyltetrahydrofolate + NADPH | cytosol | 1.5.1.5 | BC47_RS22215 and BC47_RS22215 | -
methylenetetrahydrofolate reductase NADPH2 | 5-Methyltetrahydrofolate + NADP+ <=> 2 H+ + 5,10-Methylenetetrahydrofolate + NADPH | cytosol | 1.5.1.20 | BC47_RS02365 | -
GTP 7, 8-8, 9-Dihydrolase | GTP + H2O => Formamidopyrimidine nucleoside triphosphate | cytosol | 3.5.4.16 | BC47_RS11565 | -
Formamidopyrimidine Nucleoside Triphosphate 7, 8-8, 9-Dihydrolase | Formamidopyrimidine nucleoside triphosphate + H2O => 2,5-Diaminopyrimidine nucleoside triphosphate + Formate + H+ | cytosol | 3.5.4.16 | BC47_RS11565 | -
GTP 7, 8-8, 9-Dihydrolase | 2,5-Diaminopyrimidine nucleoside triphosphate => 2,5-Diamino-6-(5-triphosphoryl-3,4-trihydroxy-2-oxopentyl)- amino-4-oxopyrimidine | cytosol | 3.5.4.16 | BC47_RS11565 | -
2-Amino-4-Hydroxy-6- (Erythro-1, 2, 3-Trihydroxypropyl) Dihydropteridine Triphosphate 7, 8-8, 9-Dihydrolase | 7,8-dihydroneopterin 3-triphosphate(4-) + H2O => 2,5-Diamino-6-(5-triphosphoryl-3,4-trihydroxy-2-oxopentyl)- amino-4-oxopyrimidine | cytosol | 3.5.4.16 | BC47_RS11565 | -